Organism: Bos taurus
Category: Metabolite Pathway / Metabolic
Propagated by homology from SMP0018881

## Description
A triglyceride (TG, triacylglycerol, TAG, or triacylglyceride) is an ester derived from glycerol and three fatty acids. Triglycerides are the main constituents of body fat in humans and other animals, as well as vegetable fat. They are also present in the blood to enable the bidirectional transference of adipose fat and blood glucose from the liver, and are a major component of human skin oils. (Wikipedia) De novo biosynthesis of triglycerides is also known as the phosphatidic acid pathway, and it is mainly associated with the liver and adipose tissue. All membrane-localized enzymes are coloured dark green in the image. First, dihydroxyacetone phosphate (or glycerone phosphate) from glycolysis is used by the cytosolic enzyme glycerol-3-phosphate dehydrogenase [NAD(+)] to synthesize sn-glycerol 3-phosphate. Second, the mitochondrial outer membrane enzyme glycerol-3-phosphate acyltransferase esterifies an acyl-group to the sn-1 position of sn-glycerol 3-phosphate to form 1-acyl-sn-glycerol 3-phosphate (lysophosphatidic acid or LPA). The next three steps are localized to the endoplasmic reticulum membrane. The enzyme 1-acyl-sn-glycerol-3-phosphate acyltransferase converts LPA into phosphatidic acid (1,2-diacyl-sn-glycerol 3-phosphate) by esterifying an acyl-group to the sn-2 position of the glycerol backbone. Next, magnesium-dependent phosphatidate phosphatase catalyzes the conversion of phosphatidic acid into diacylglycerol. Last, the enzyme diacylglycerol O-acyltransferase synthesizes triacylglycerol from diacylglycerol and a fatty acyl-CoA.

## Reactions among these elements
1. Dihydroxyacetone phosphate + NADH => Glycerol 3-phosphate + NAD; catalyst: Glycerol-3-phosphate dehydrogenase [NAD(+)], cytoplasmic (GPD1)
2. Eicosanoyl-CoA + Glycerol 3-phosphate => Coenzyme A + LysoPA(20:0/0:0); catalyst: Glycerol-3-phosphate acyltransferase (GNPAT)
3. LysoPA(20:0/0:0) + Tetradecanoyl-CoA  => Coenzyme A + PA(20:0/14:0); catalyst: 1-Acyl-sn-glycerol-3-phosphate acyltransferase (AGPAT1)
4. PA(20:0/14:0) + Water => DG(20:0/14:0/0:0) + Phosphate; catalyst: Phosphatidate phosphatase
5. DG(20:0/14:0/0:0) + Stearidonoyl-CoA => TG(20:0/14:0/18:4(6Z,9Z,12Z,15Z)) + Coenzyme A; catalyst: Diacylglycerol O-acyltransferase

## Proteins
Glycerol-3-phosphate dehydrogenase [NAD(+)], cytoplasmic (GPD1, Q5EA88)

## Metabolites
Coenzyme A; DG(20:0/14:0/0:0); Dihydroxyacetone phosphate; Eicosanoyl-CoA; Glycerol 3-phosphate; Hydrogen Ion; LysoPA(20:0/0:0); NAD; NADH; PA(20:0/14:0); Phosphate; Stearidonoyl-CoA; Tetradecanoyl-CoA ; TG(20:0/14:0/18:4(6Z,9Z,12Z,15Z)); Water

## References
PMID 16305752, PMID 16276094, PMID 11860120, PMID 19393038, PMID 11827942, PMID 12077321

Pathway: De Novo Triacylglycerol Biosynthesis TG(20:0/14:0/18:4(6Z,9Z,12Z,15Z)) (SMP0152566, PW154235)